Peptidoglycan Biosynthesis in Clostridium ljungdahlii DSM 13528
Subsystem of Clostridium ljungdahlii DSM 13528 (matthiaskoenig/cy3sbml), a genome-scale metabolic model of Clostridium ljungdahlii DSM 13528. It holds 9 reactions and 14 genes.

reaction | equation | compartment | EC | gene rule | PMID
ALAALAr: D-alanine-D-alanine ligase (reversible) | 2 D-Alanine + ATP ⇌ ADP + D-Alanyl-D-alanine + H+ + Phosphate | cytosol | 6.3.2.4 | CLJU_RS15825 | -
UGMDDS: UDP-N-acetylmuramoyl-L-alanyl-D-glutamyl-meso-2,6-diaminopimeloyl-D-alanyl-D-alanine synthetase | D-Alanyl-D-alanine + ATP + UDP-N-acetylmuramoyl-L-alanyl-D-gamma-glutamyl-meso-2,6-diaminopimelate → ADP + H+ + Phosphate + UDP-N-acetylmuramoyl-L-alanyl-D-glutamyl-meso-2,6-diaminopimeloyl-D-alanyl-D-alanine | cytosol | 6.3.2.10 | CLJU_RS05195 | -
AMAA: N-acetylmuramoyl-L-alanine amidase | N-Acetyl-D-muramoyl-L-alanine + H2O → N-Acetyl-D-muramoate + L-Alanine | cytosol | 3.5.1.28 | CLJU_RS00915 or CLJU_RS02360 or CLJU_RS15325 or CLJU_RS19935 | -
UAMAS: UDP-N-acetylmuramoyl-L-alanine synthetase | L-Alanine + ATP + UDP-N-acetylmuramate → ADP + H+ + Phosphate + UDP-N-acetylmuramoyl-L-alanine | cytosol | 6.3.2.8 | CLJU_RS20600 | -
UAMAGS: UDP-N-acetylmuramoyl-L-alanyl-D-glutamate synthetase | ATP + D-Glutamate + UDP-N-acetylmuramoyl-L-alanine → ADP + H+ + Phosphate + UDP-N-acetylmuramoyl-L-alanyl-D-glutamate | cytosol | 6.3.2.9 | murD | -
UAAGDS: UDP-N-acetylmuramoyl-L-alanyl-D-glutamyl-meso-2,6-diaminopimelate synthetase | Meso-2,6-Diaminoheptanedioate + ATP + UDP-N-acetylmuramoyl-L-alanyl-D-glutamate → ADP + H+ + Phosphate + UDP-N-acetylmuramoyl-L-alanyl-D-gamma-glutamyl-meso-2,6-diaminopimelate | cytosol | 6.3.2.13 | CLJU_RS05190 | -
UAGCVT: UDP-N-acetylglucosamine 1-carboxyvinyltransferase | Phosphoenolpyruvate + UDP-N-acetyl-D-glucosamine → Phosphate + UDP-N-acetyl-3-O-(1-carboxyvinyl)-D-glucosamine | cytosol | 2.5.1.7 | CLJU_RS01205 or CLJU_RS20680 | -
UAPGR: UDP-N-acetylenolpyruvoylglucosamine reductase | H+ + NADPH + UDP-N-acetyl-3-O-(1-carboxyvinyl)-D-glucosamine → NADP+ + UDP-N-acetylmuramate | cytosol | 1.3.1.98 | murB | -
UDCPDP: Undecaprenyl-diphosphatase | H2O + Undecaprenyl diphosphate → H+ + Phosphate + Undecaprenyl phosphate | cytosol | - | CLJU_RS07805 or CLJU_RS03055 | -